HOP92 (SysBioChalmers/EnzymeConstrained_humanModels): Bile acid biosynthesis
Organism: Homo sapiens
117 reactions and 63 genes.

1. HMR_1581, EC 1.14.13.17
   cholesterol + H+ + NADPH + O2 => 7alpha-hydroxycholesterol + H2O + NADP+  (endoplasmic reticulum)
   Genes: CYP7A1
   Evidence: PMID 1591235, 2106520, 7288293

2. HMR_1584, EC 1.1.1.181
   7alpha-hydroxycholesterol + NAD+ => 7alpha-hydroxycholest-4-en-3-one + H+ + NADH  (endoplasmic reticulum)
   Genes: HSD3B7

3. HMR_1590, EC 1.14.13.95
   7alpha-hydroxycholest-4-en-3-one + H+ + NADH + O2 => 7alpha,12alpha-dihydroxycholest-4-en-3-one + H2O + NAD+  (endoplasmic reticulum)
   Genes: CYP8B1

4. Cholest-5-Ene-3Beta, 7Alpha-Diol:NAD+ 3-Oxidoreductase Bile Acid Biosynthesis, EC 1.1.1.181
   25-hydroxycholesterol + NADP+ <=> 7alpha-hydroxycholest-4-en-3-one + H+ + NADPH  (endoplasmic reticulum)
   Genes: HSD3B7
   Evidence: PMID 12679481

5. HMR_1585, EC 1.1.1.181
   7alpha-hydroxycholesterol + NADP+ => 7alpha-hydroxycholest-4-en-3-one + H+ + NADPH  (endoplasmic reticulum)
   Genes: HSD3B7
   Evidence: PMID 12679481

6. HMR_1595, EC 1.3.1.3, 1.3.99.6
   7alpha,12alpha-dihydroxycholest-4-en-3-one + H+ + NADPH => 7alpha,12alpha-dihydroxy-5beta-cholestan-3-one + NADP+  (cytosol)
   Genes: AKR1D1
   Evidence: PMID 7508385

7. HMR_1599, EC 1.1.1.50, 1.1.1.213
   7alpha,12alpha-dihydroxy-5beta-cholestan-3-one + H+ + NADPH => 5beta-cholestan-3alpha,7alpha,12alpha-triol + NADP+  (cytosol)
   Genes: AKR1C2 or AKR1C1 or AKR1C3
   Evidence: PMID 1591235, 3459552

8. HMR_1604, EC 1.14.13.15
   5beta-cholestan-3alpha,7alpha,12alpha-triol + H+ + NADPH + O2 => 5beta-cholestane-3alpha,7alpha,12alpha,26-tetrol + H2O + NADP+  (cytosol)
   Genes: CYP27A1
   Evidence: PMID 1591235, 271969, 4026854, 7077149

9. HMR_1608, EC 1.14.13.15
   5beta-cholestane-3alpha,7alpha,12alpha,26-tetrol + NAD+ => 3alpha,7alpha,12alpha-trihydroxy-5beta-cholestan-26-al + H+ + NADH  (cytosol)
   Genes: CYP27A1
   Evidence: PMID 1591235, 6338006

10. HMR_1611, EC 1.14.13.15
   3alpha,7alpha,12alpha-trihydroxy-5beta-cholestan-26-al + H2O + NAD+ => 3alpha,7alpha,12alpha-trihydroxy-5beta-cholestanate + 2 H+ + NADH  (cytosol)
   Genes: CYP27A1
   Evidence: PMID 1591235, 5723340, 5914340

11. Cholate Coenzyme A Ligase, EC 6.2.1.7
   3alpha,7alpha,12alpha-trihydroxy-5beta-cholestanate + ATP + CoA => 25(R)THCA-CoA + AMP + PPi  (cytosol)
   Genes: SLC27A5 or SLC27A2
   Evidence: PMID 10479480, 10749848, 11980911

12. Aldehyde Dehydrogenase (NAD+), EC 1.2.1.3
   3alpha,7alpha,12alpha-trihydroxy-5beta-cholestanate + 2 H+ + NADH <=> H2O + NAD+ + 3alpha,7alpha,12alpha-trihydroxy-5beta-cholestan-27-al  (cytosol)
   Genes: ALDH9A1
   Evidence: PMID 1591235

13. HMR_1803, EC 1.14.13.15
   3alpha,7alpha,12alpha-trihydroxy-5beta-cholestan-26-al + H+ + NADH <=> 5beta-cholestane-3alpha,7alpha,12alpha,27-tetraol + NAD+  (cytosol)
   Genes: CYP27A1
   Evidence: PMID 9660774

14. HMR_1804, EC 1.14.13.-
   5beta-cholestane-3alpha,7alpha,12alpha,27-tetraol + H+ + NADPH + O2 => 5beta-cholestane-3alpha,7alpha,12alpha,27,27-pentaol + H2O + NADP+  (cytosol)
   Genes: CYP27A1
   Evidence: PMID 9210654, 9660774

15. HMR_1605, EC 1.14.13.15
   5beta-cholestan-3alpha,7alpha,12alpha-triol + H+ + NADPH + O2 => 5beta-cholestane-3alpha,7alpha,12alpha,26-tetrol + H2O + NADP+  (mitochondria)
   Genes: CYP27A1
   Evidence: PMID 1708392, 2019602, 9660774

16. HMR_1609, EC 1.14.13.15
   5beta-cholestane-3alpha,7alpha,12alpha,26-tetrol + NAD+ => 3alpha,7alpha,12alpha-trihydroxy-5beta-cholestan-26-al + H+ + NADH  (mitochondria)
   Genes: CYP27A1

17. HMR_1613, EC 1.14.13.15
   3alpha,7alpha,12alpha-trihydroxy-5beta-cholestan-26-al + NADH + O2 => 3alpha,7alpha,12alpha-trihydroxy-5beta-cholestanate + H2O + NAD+  (mitochondria)
   Genes: CYP27A1

18. RE2626M
   3alpha,7alpha,12alpha-trihydroxy-5beta-cholestan-27-al + H2O + NADP+ <=> 3alpha,7alpha,12alpha-trihydroxy-5beta-cholestanate + 2 H+ + NADPH  (mitochondria)
   Genes: CYP27A1
   Evidence: PMID 9210654, 9660774

19. Aldehyde Dehydrogenase (NAD+), EC 1.2.1.3
   3alpha,7alpha,12alpha-trihydroxy-5beta-cholestanate + 2 H+ + NADH => 3alpha,7alpha,12alpha-trihydroxy-5beta-cholestan-27-al + H2O + NAD+  (mitochondria)
   Genes: ALDH2 or ALDH1B1 or ALDH7A1
   Evidence: PMID 1591235

20. HMR_1806, EC 1.14.13.15
   3alpha,7alpha,12alpha-trihydroxy-5beta-cholestan-27-al + H+ + NADH <=> 5beta-cholestane-3alpha,7alpha,12alpha,27-tetraol + NAD+  (mitochondria)
   Genes: CYP27A1
   Evidence: PMID 9660774

21. HMR_1802, EC 1.14.13.-
   5beta-cholestan-3alpha,7alpha,12alpha-triol + H+ + NADPH + O2 <=> 5beta-cholestane-3alpha,7alpha,12alpha,27-tetraol + H2O + NADP+  (mitochondria)
   Genes: CYP27A1
   Evidence: PMID 9660774, 9210654

22. HMR_1805, EC 1.14.13.-
   5beta-cholestane-3alpha,7alpha,12alpha,27-tetraol + H+ + NADPH + O2 => 5beta-cholestane-3alpha,7alpha,12alpha,27,27-pentaol + H2O + NADP+  (mitochondria)
   Genes: CYP27A1
   Evidence: PMID 9210654, 9660774

23. Cholestanetriol 26-Monooxygenase, EC 1.14.13.15
   3alpha,7alpha,12alpha-trihydroxy-5beta-cholestan-27-al + H2O <=> 5beta-cholestane-3alpha,7alpha,12alpha,27,27-pentaol  (mitochondria)
   Genes: CYP27A1
   Evidence: PMID 9210654, 9660774

24. RE2625M, EC 1.14.13.67
   5beta-cholestane-3alpha,7alpha,12alpha,26-tetrol + NAD+ <=> 3alpha,7alpha,12alpha-trihydroxy-5beta-cholestan-27-al + H+ + NADH  (mitochondria)
   Genes: CYP27A1
   Evidence: PMID 9660774

25. HMR_1614, EC 1.14.13.15
   3alpha,7alpha,12alpha-trihydroxy-5beta-cholestan-26-al + NADPH + O2 => 3alpha,7alpha,12alpha-trihydroxy-5beta-cholestanate + H2O + NADP+  (mitochondria)
   Genes: CYP27A1
   Evidence: PMID 1708392, 9660774

26. HMR_1610, EC 1.14.13.15
   5beta-cholestane-3alpha,7alpha,12alpha,26-tetrol + NADP+ => 3alpha,7alpha,12alpha-trihydroxy-5beta-cholestan-26-al + H+ + NADPH  (mitochondria)
   Genes: CYP27A1
   Evidence: PMID 1708392, 9660774

27. RE3251
   5beta-cholestane-3alpha,7alpha,12alpha,26-tetrol + H+ + NADPH + O2 => 5beta-cholestane-3alpha,7alpha,12alpha,27,27-pentaol + H2O + NADP+  (mitochondria)
   Genes: CYP27A1
   Evidence: PMID 9210654, 9660774

28. HMR_1624, EC 6.2.1.7
   3alpha,7alpha,12alpha-trihydroxy-5beta-cholestanate + ATP + CoA => 25(R)THCA-CoA + AMP + PPi  (endoplasmic reticulum)
   Genes: SLC27A5 or SLC27A2
   Evidence: PMID 10198260, 3183523, 8301225

29. HMR_1625, EC 6.2.1.7
   3alpha,7alpha,12alpha-trihydroxy-5beta-cholestanate + ATP + CoA => 25(R)THCA-CoA + AMP + PPi  (peroxisome)
   Genes: SLC27A5 or SLC27A2

30. HMR_1632, EC 5.1.99.4
   25(R)THCA-CoA => 25(S)THCA-CoA  (peroxisome)
   Genes: AMACR
   Evidence: PMID 11864182, 11060344, 10709654

31. HMR_1638, EC 1.3.3.6, 1.17.99.-
   25(S)THCA-CoA + FADH2 + O2 => 3alpha,7alpha,12alpha-trihydroxy-5beta-cholest-24-enoyl-CoA + FAD + 2 H2O  (peroxisome)
   Genes: ACOX3 or ACOX1

32. HMR_1642, EC 4.2.1.107
   3alpha,7alpha,12alpha-trihydroxy-5beta-cholest-24-enoyl-CoA + H2O => (24R,25R)3alpha,7alpha,12alpha,24-tetrahydroxy-5beta-cholestanoyl-CoA  (peroxisome)
   Genes: ACAA1 and EHHADH and HSD17B4
   Evidence: PMID 8902629

33. HMR_1646, EC 1.1.1.35, 1.1.1.211
   (24R,25R)3alpha,7alpha,12alpha,24-tetrahydroxy-5beta-cholestanoyl-CoA + NAD+ => 3alpha,7alpha,12alpha-trihydroxy-5beta-24-oxocholestanoyl-CoA + H+ + NADH  (peroxisome)
   Genes: ACAA1 and EHHADH and HSD17B4
   Evidence: PMID 11330072

34. HMR_1652, EC 2.3.1.176, 2.3.1.16
   3alpha,7alpha,12alpha-trihydroxy-5beta-24-oxocholestanoyl-CoA + CoA => choloyl-CoA + propanoyl-CoA  (peroxisome)
   Genes: ACAA1 or SCP2 or MYO5B
   Evidence: PMID 1121274, 11356164, 6378901

35. HMR_1663, EC 3.1.2.27
   choloyl-CoA + H2O => cholate + CoA + H+  (peroxisome)
   Genes: ACOT8
   Evidence: PMID 11454857, 10944470, 10817395, 11673457

36. Hydroxysteroid (17-Beta) Dehydrogenase 4, EC 3.10.1.1
   3alpha,7alpha,12alpha-trihydroxy-5beta-cholest-24-enoyl-CoA + H+ + NADPH + O2 => 3alpha,7alpha,12alpha-trihydroxy-5beta-24-oxocholestanoyl-CoA + H2O + NADP+  (peroxisome)
   Genes: HSD17B4

37. HMR_1639, EC 1.3.3.6, 1.17.99.-
   25(S)THCA-CoA + O2 => 3alpha,7alpha,12alpha-trihydroxy-5beta-cholest-24-enoyl-CoA + H2O2  (peroxisome)
   Genes: ACOX3 or ACOX1
   Evidence: PMID 11356170, 8943006

38. Alpha-Methylacyl Coenzyme A Racemase, EC 5.1.99.4
   25(R)THCA-CoA => 25(S)THCA-CoA  (mitochondria)
   Genes: AMACR
   Evidence: PMID 11864182, 11060344, 10709654

39. Acyl Coenzyme A Oxidase, EC 1.3.3.6, 1.17.99.-
   25(S)THCA-CoA + O2 => 3alpha,7alpha,12alpha-trihydroxy-5beta-cholest-24-enoyl-CoA + H2O2  (mitochondria)
   Genes: ACOX3 or ACOX1
   Evidence: PMID 10709654

40. Propanoyl Coenzyme A C-Acyltransferase, EC 2.3.1.176, 2.3.1.16
   3alpha,7alpha,12alpha-trihydroxy-5beta-24-oxocholestanoyl-CoA + CoA => choloyl-CoA + propanoyl-CoA  (mitochondria)
   Genes: ACAA1 or SCP2 or MYO5B
   Evidence: PMID 1121274, 11356164, 6378901

41. HMR_1662, EC 3.1.2.27
   choloyl-CoA + H2O => cholate + CoA + H+  (mitochondria)
   Genes: ACOT8
   Evidence: PMID 11454857, 10944470, 10817395, 11673457

42. HMR_3799, EC 3.1.2.2
   H2O + propanoyl-CoA => CoA + H+ + propanoate  (mitochondria)
   Genes: ACOT7 or ACOT2 or ACOT1
   Evidence: PMID 11013297

43. HMR_1659
   ATP [cytosol] + choloyl-CoA [cytosol] + H2O [cytosol] => ADP [cytosol] + choloyl-CoA [peroxisome] + H+ [cytosol] + Pi [cytosol]
   Genes: IDH3G or ABCD1 or SLC6A8 or SSR4 or BCAP31 or PLXNB3 or L1CAM
   Evidence: PMID 18619829

44. HMR_1660, EC 3.1.2.27
   choloyl-CoA + H2O => cholate + CoA + H+  (cytosol)
   Genes: ACOT8
   Evidence: PMID 10884298

45. UDP-Glucuronosyltransferase (UGT) cytosolic (cholic acid), EC 2.4.1.17
   cholate + UDP-glucuronate => UDP + Cholic acid-24glucuronide, CA-24G  (cytosol)
   Genes: UGT2A1
   Evidence: PMID 10529008, 8244999, 21995321, 23756265

46. HMR_1673, EC 1.3.1.3, 1.3.99.6
   7alpha-hydroxycholest-4-en-3-one + H+ + NADPH => 7alpha-hydroxy-5beta-cholestan-3-one + NADP+  (cytosol)
   Genes: AKR1D1
   Evidence: PMID 7508385

47. HMR_1676, EC 1.1.1.213, 1.1.1.50
   7alpha-hydroxy-5beta-cholestan-3-one + H+ + NADPH => 5beta-cholestane-3alpha,7alpha-diol + NADP+  (cytosol)
   Genes: AKR1C2 or AKR1C1 or AKR1C3
   Evidence: PMID 1554355, 1591235, 3459552

48. Cholestanetriol 26-Monooxygenase, EC 1.14.13.15
   5beta-cholestane-3alpha,7alpha-diol + H+ + NADPH + O2 => 5beta-cholestane-3alpha,7alpha,26-triol + H2O + NADP+  (cytosol)
   Genes: CYP27A1
   Evidence: PMID 1708392, 2019602, 9660774

49. HMR_1684, EC 1.1.1.1
   3alpha,7alpha-dihydroxy-5beta-cholestan-26-al + H+ + NADH <=> 5beta-cholestane-3alpha,7alpha,26-triol + NAD+  (cytosol)
   Genes: ADHFE1 or ADH5
   Evidence: PMID 5487878, 6338006, 6379302

50. HMR_1682, EC 1.14.13.15
   5beta-cholestane-3alpha,7alpha-diol + H+ + NADPH + O2 => 5beta-cholestane-3alpha,7alpha,26-triol + H2O + NADP+  (mitochondria)
   Genes: CYP27A1
   Evidence: PMID 1708392, 2019602, 9660774

51. Cholestanetriol 26-Monooxygenase, EC 1.14.13.15
   5beta-cholestane-3alpha,7alpha,26-triol + NADP+ => 3alpha,7alpha-dihydroxy-5beta-cholestan-26-al + H+ + NADPH  (mitochondria)
   Genes: CYP27A1
   Evidence: PMID 1708392, 9660774

52. HMR_1693, EC 1.14.13.15
   3alpha,7alpha-dihydroxy-5beta-cholestan-26-al + NADPH + O2 => 3alpha,7alpha-dihydroxy-5beta-cholestanate + H2O + NADP+  (mitochondria)
   Genes: CYP27A1
   Evidence: PMID 1708392, 9660774

53. RE1807, EC 1.14.13.67
   3alpha,7alpha-dihydroxy-5beta-cholestan-26-al + H2O + NADP+ <=> 3alpha,7alpha-dihydroxy-5beta-cholestanate + 2 H+ + NADPH  (mitochondria)
   Genes: CYP27A1
   Evidence: PMID 9660774

54. RE1804M, EC 1.5.3.11
   5beta-cholestane-3alpha,7alpha,26-triol + NAD+ <=> 3alpha,7alpha-dihydroxy-5beta-cholestan-26-al + H+ + NADH  (mitochondria)
   Genes: CYP27A1
   Evidence: PMID 9660774

55. 5-Beta-Cytochrome P450, Family 27, Subfamily A, Polypeptide 1, EC 1.14.13.15
   5beta-cholestane-3alpha,7alpha,26-triol + H+ + NADPH + O2 => 3alpha,7alpha-dihydroxy-5beta-cholestan-26-al + 2 H2O + NADP+  (mitochondria)
   Genes: CYP27A1

56. HMR_1687, EC 1.14.13.15
   5beta-cholestane-3alpha,7alpha-diol + H+ + NADPH + O2 => 5beta-cholestane-3alpha,7alpha,27-triol + H2O + NADP+  (mitochondria)
   Genes: CYP27A1
   Evidence: PMID 11454857

57. HMR_1689, EC 1.14.13.15
   5beta-cholestane-3alpha,7alpha,27-triol + NAD+ => 3alpha,7alpha-dihydroxy-5beta-cholestan-27-al + H+ + NADH  (mitochondria)
   Genes: CYP27A1
   Evidence: PMID 9660774

58. HMR_1691, EC 1.14.13.15
   3alpha,7alpha-dihydroxy-5beta-cholestan-27-al + H2O + NADP+ => 3alpha,7alpha-dihydroxy-5beta-cholestanate + 2 H+ + NADPH  (mitochondria)
   Genes: CYP27A1
   Evidence: PMID 9660774

59. HMR_1692, EC 1.2.1.3
   3alpha,7alpha-dihydroxy-5beta-cholestan-26-al + H2O + NAD+ <=> 3alpha,7alpha-dihydroxy-5beta-cholestanate + 2 H+ + NADH  (cytosol)
   Genes: ALDH3A2 or ALDH2 or ALDH1B1 or ALDH9A1 or ALDH7A1
   Evidence: PMID 11182138, 8155713, 9538213

60. HMR_1697, EC 6.2.1.28, 6.2.1.7
   3alpha,7alpha-dihydroxy-5beta-cholestanate + ATP + CoA => 25(R)DHCA-CoA + AMP + PPi  (cytosol)
   Genes: SLC27A5 or SLC27A2
   Evidence: PMID 10479480, 10749848, 11980911

61. HMR_1699, EC 6.2.1.28, 6.2.1.7
   3alpha,7alpha-dihydroxy-5beta-cholestanate + ATP + CoA => 25(R)DHCA-CoA + AMP + PPi  (endoplasmic reticulum)
   Genes: SLC27A5 or SLC27A2
   Evidence: PMID 10198260, 12543708, 3183523

62. HMR_1700, EC 6.2.1.28, 6.2.1.7
   3alpha,7alpha-dihydroxy-5beta-cholestanate + ATP + CoA => 25(R)DHCA-CoA + AMP + PPi  (peroxisome)
   Genes: SLC27A5 or SLC27A2
   Evidence: PMID 10198260, 12543708, 3183523

63. HMR_1703, EC 5.1.99.4
   25(R)DHCA-CoA <=> 25(S)DHCA-CoA  (peroxisome)
   Genes: AMACR
   Evidence: PMID 7649182, 11060344, 10655068

64. HMR_1704, EC 1.17.99.3
   25(S)DHCA-CoA + O2 => 3alpha,7alpha-dihydroxy-5beta-cholest-24-enoyl-CoA + H2O2  (peroxisome)
   Genes: ACOX2
   Evidence: PMID 8943006, 8387517

65. 3Alpha, 7Alpha, 12Alpha-Trihydroxy-5Beta-Cholest-24-Enoyl Coenzyme A Hydratase, EC 4.2.1.107
   3alpha,7alpha-dihydroxy-5beta-cholest-24-enoyl-CoA + H2O => (24R,25R)3alpha,7alpha,24-trihydroxy-5beta-cholestanoyl-CoA  (peroxisome)
   Genes: ACAA1 and EHHADH and HSD17B4
   Evidence: PMID 8902629

66. HMR_1708, EC 4.2.1.107
   (24R,25R)3alpha,7alpha,24-trihydroxy-5beta-cholestanoyl-CoA + NAD+ => 3alpha,7alpha-dihydroxy-24-oxo-5beta-cholestanoyl coa + H+ + NADH  (peroxisome)
   Genes: ACAA1 and EHHADH and HSD17B4
   Evidence: PMID 8902629

67. HMR_1710, EC 2.3.1.176, 2.3.1.154
   3alpha,7alpha-dihydroxy-24-oxo-5beta-cholestanoyl coa + CoA => chenodeoxycholoyl-CoA + propanoyl-CoA  (peroxisome)
   Genes: ACAA1 or SCP2 or MYO5B
   Evidence: PMID 1703300, 10706581

68. Hydroxysteroid (17-Beta) Dehydrogenase 4
   (24R,25R)3alpha,7alpha,24-trihydroxy-5beta-cholestanoyl-CoA + 2 H+ + 2 NADPH + O2 => 3alpha,7alpha-dihydroxy-5beta-cholest-24-enoyl-CoA + 3 H2O + 2 NADP+  (peroxisome)
   Genes: HSD17B4

69. Acyl-Coenzyme A Oxidase 2, Branched Chain, EC 1.3.3.6
   3alpha,7alpha-dihydroxy-5beta-cholest-24-enoyl-CoA + FADH2 + 0.5 O2 => (24R,25R)3alpha,7alpha,24-trihydroxy-5beta-cholestanoyl-CoA + FAD  (peroxisome)
   Genes: ACOX2
   Evidence: PMID 11181649

70. Peroxisomal Thiolase 2, EC 2.7.7.4
   7 3alpha,7alpha-dihydroxy-5beta-cholest-24-enoyl-CoA + 3 CO2 + 8 CoA + 2 H2O => 8 propanoyl-CoA + 7 Chenodeoxyglycocholoyl Coenzyme A  (peroxisome)
   Genes: SCP2
   Evidence: PMID 1703300

71. Alpha-Methylacyl Coenzyme A Racemase (Reductase), EC 5.1.99.4
   25(R)DHCA-CoA + 0.5 O2 => 3alpha,7alpha-dihydroxy-5beta-cholest-24-enoyl-CoA + H2O  (peroxisome)
   Genes: AMACR

72. Propionyl Coenzyme A C2-Trimethyltridecanoyltransferase, EC 2.3.1.154
   25(R)DHCA-CoA + CoA + O2 => chenodeoxycholoyl-CoA + H2O + propanoyl-CoA  (peroxisome)
   Genes: SCP2
   Evidence: PMID 10706581

73. HMR_1718, EC 3.1.2.2
   chenodeoxycholoyl-CoA + H2O => chenodiol + CoA + H+  (cytosol)
   Genes: ACOT7 or ACOT2 or ACOT1
   Evidence: PMID 11673457, 11454857, 10944470, 10817395

74. HMR_1726, EC 6.2.1.7
   AMP + chenodeoxycholoyl-CoA + PPi <=> ATP + chenodiol + CoA  (cytosol)
   Genes: SLC27A5 or SLC27A2
   Evidence: PMID 10749848, 10884298, 15026425, 438652, 6173037

75. HMR_1727, EC 6.2.1.7
   AMP + chenodeoxycholoyl-CoA + PPi <=> ATP + chenodiol + CoA  (endoplasmic reticulum)
   Genes: SLC27A5 or SLC27A2
   Evidence: PMID 10749848, 10884298, 15026425, 438652, 6173037

76. Cholest-5-Ene-3Beta, 7Alpha-Diol 3Beta-Dehydrogenase, EC 1.1.1.181
   cholest-5-ene-3beta,7alpha,24(S)-triol + NAD+ => 4-cholesten-7alpha,24(S)-diol-3-one + H+ + NADH  (cytosol)
   Genes: HSD3B7
   Evidence: PMID 12679481, 11067870

77. 7Alpha-Hydroxycholest-4-En-3-One 12Alpha-Hydroxylase, EC 1.14.13.95
   4-cholesten-7alpha,24(S)-diol-3-one + H+ + NADPH + O2 => 4-cholesten-7alpha,12alpha,24(S)-triol-3-one + H2O + NADP+  (cytosol)
   Genes: CYP8B1
   Evidence: PMID 10051404

78. Delta4-3-Oxosteroid 5Beta-Reductase, EC 1.3.1.3
   4-cholesten-7alpha,12alpha,24(S)-triol-3-one + H+ + NADPH => 5beta-cholestan-7alpha,12alpha,24(S)-triol-3-one + NADP+  (cytosol)
   Genes: AKR1D1
   Evidence: PMID 7508385

79. 3Alpha-Hydroxysteroid 3-Dehydrogenase (Si-Specific), EC 1.1.1.50
   5beta-cholestan-7alpha,12alpha,24(S)-triol-3-one + H+ + NADPH => 5beta-cholestan-3alpha,7alpha,12alpha,24(S)-tetrol + NADP+  (cytosol)
   Genes: AKR1C4
   Evidence: PMID 11158055

80. Delta4-3-Oxosteroid 5Beta-Reductase, EC 1.3.1.3
   4-cholesten-7alpha,24(S)-diol-3-one + H+ + NADPH => 5beta-cholestan-7alpha,24(S)-diol-3-one + NADP+  (cytosol)
   Genes: AKR1D1
   Evidence: PMID 7508385

81. 3Alpha-Hydroxysteroid 3-Dehydrogenase (Si-Specific), EC 1.1.1.50
   5beta-cholestan-7alpha,24(S)-diol-3-one + H+ + NADPH => 5beta-cholestan-3alpha,7alpha,24(S)-triol + NADP+  (cytosol)
   Genes: AKR1C4
   Evidence: PMID 11158055

82. Cholestanetriol 26-Monooxygenase, EC 1.14.13.15
   5beta-cholestan-3alpha,7alpha,12alpha,24(S)-tetrol + H+ + NADPH + O2 => 5beta-cholestan-3alpha,7alpha,12alpha,24(S),27-pentol + H2O + NADP+  (mitochondria)
   Genes: CYP27A1
   Evidence: PMID 1708392, 2019602, 9660774

83. Cholestanetriol 26-Monooxygenase, EC 1.14.13.15
   5beta-cholestan-3alpha,7alpha,12alpha,24(S),27-pentol + H+ + NADPH + O2 => 3alpha,7alpha,12alpha,24(S)-tetrahydroxy-5beta-cholestan-27-al + 2 H2O + NADP+  (mitochondria)
   Genes: CYP27A1
   Evidence: PMID 1708392, 9660774

84. Cholestanetriol 26-Monooxygenase, EC 1.14.13.15
   3alpha,7alpha,12alpha,24(S)-tetrahydroxy-5beta-cholestan-27-al + NADPH + O2 => H2O + NADP+ + tetraHCA  (mitochondria)
   Genes: CYP27A1
   Evidence: PMID 1708392, 9660774

85. Cholestanetriol 26-Monooxygenase, EC 1.14.13.15
   5beta-cholestan-3alpha,7alpha,24(S)-triol + H+ + NADPH + O2 => 5beta-cholestan-3alpha,7alpha,24(S),27-tetrol + H2O + NADP+  (mitochondria)
   Genes: CYP27A1
   Evidence: PMID 1708392, 2019602, 9660774

86. Cholestanetriol 26-Monooxygenase, EC 1.14.13.15
   5beta-cholestan-3alpha,7alpha,24(S),27-tetrol + H+ + NADPH + O2 => 3alpha,7alpha,24(S)-trihydroxy-5beta-cholestan-27-al + 2 H2O + NADP+  (mitochondria)
   Genes: CYP27A1
   Evidence: PMID 1708392, 9660774

87. Cholestanetriol 26-Monooxygenase, EC 1.14.13.15
   3alpha,7alpha,24(S)-trihydroxy-5beta-cholestan-27-al + NADPH + O2 => 3,7,24THCA + H2O + NADP+  (mitochondria)
   Genes: CYP27A1
   Evidence: PMID 1708392, 9660774

88. Cholate Coenzyme A Ligase, EC 6.2.1.7
   ATP + CoA + tetraHCA => 25(R)TetraHCA-CoA + AMP + PPi  (cytosol)
   Genes: SLC27A5 or SLC27A2
   Evidence: PMID 10479480, 10749848, 11980911

89. Cholate Coenzyme A Ligase, EC 6.2.1.7
   3,7,24THCA + ATP + CoA => 3,7,24THCA-CoA + AMP + PPi  (cytosol)
   Genes: SLC27A5 or SLC27A2
   Evidence: PMID 10479480, 10749848, 11980911

90. Alpha-Methylacyl Coenzyme A Racemase, EC 5.1.99.4
   25(R)TetraHCA-CoA => (24R,25R)3alpha,7alpha,12alpha,24-tetrahydroxy-5beta-cholestanoyl-CoA  (peroxisome)
   Genes: AMACR
   Evidence: PMID 7649182, 11060344, 10655068

91. Alpha-Methylacyl Coenzyme A Racemase, EC 5.1.99.4
   3,7,24THCA-CoA => (24R,25R)3alpha,7alpha,24-trihydroxy-5beta-cholestanoyl-CoA  (peroxisome)
   Genes: AMACR
   Evidence: PMID 7649182, 11060344, 10655068

92. Cholestanetriol 26-Monooxygenase, EC 1.14.13.15
   cholesterol + H+ + NADPH + O2 => 27-hydroxycholesterol + H2O + NADP+  (mitochondria)
   Genes: CYP27A1
   Evidence: PMID 1708392

93. Cholesterol 25-Hydroxylase, EC 1.14.99.38
   cholesterol + H+ + NADPH + O2 => 26-hydroxycholesterol + H2O + NADP+  (cytosol)
   Genes: CH25H
   Evidence: PMID 9852097

94. HMR_1797, EC 1.14.13.-
   26-hydroxycholesterol + H+ + NADPH + O2 => cholest-5-ene-3beta,7alpha,27-triol + H2O + NADP+  (cytosol)
   Genes: CYP27A1
   Evidence: PMID 11181760, 11067870, 11454857

95. Cholest-5-Ene-3Beta, 7Alpha-Diol 3Beta-Dehydrogenase, EC 1.1.1.181
   cholest-5-ene-3beta,7alpha,27-triol + NAD+ => 4-cholesten-7alpha,27-diol-3-one + H+ + NADH  (cytosol)
   Genes: HSD3B7
   Evidence: PMID 12679481, 11067870

96. HMR_1810, EC 1.14.13.67
   5beta-cholestan-3alpha,7alpha,12alpha-triol + H+ + NADPH + O2 => 5beta-cholestane-3alpha,7alpha,12alpha,25-tetrol + H2O + NADP+  (endoplasmic reticulum)
   Genes: CYP3A4
   Evidence: PMID 11454857, 9931427, 10706592

97. HMR_1811, EC 1.14.13.15
   5beta-cholestane-3alpha,7alpha,12alpha,25-tetrol + H+ + NADPH + O2 => 5beta-cholestane-3alpha,7alpha,12alpha,24s,25-pentol + H2O + NADP+  (endoplasmic reticulum)
   Genes: CYP27A1
   Evidence: PMID 11454857

98. HMR_1813, EC 1.1.1.-
   3alpha,7alpha,12alpha,25-tetrahydroxy-5beta-cholestane-24-one + H+ + NADPH <=> 5beta-cholestane-3alpha,7alpha,12alpha,24s,25-pentol + NADP+  (endoplasmic reticulum)
   Genes: HSD17B14 or HSD3B7 or DHRS2 or HTATIP2 or RDH10 or CBR4 or CTBP1 or RDH13 or BDH2 or HSD11B1L or WWOX or AKR1C1 or ADH5 or AKR1B10 or HSD17B11 or HSD17B8 or RDH14
   Evidence: PMID 9931427, 10706592

99. HMR_1832, EC 6.2.1.7
   3alpha,12alpha-dihydroxy-5beta-cholanate + ATP + CoA <=> AMP + deoxycholoyl-CoA + PPi  (cytosol)
   Genes: SLC27A5 or SLC27A2
   Evidence: PMID 6639941

100. HMR_1833, EC 6.2.1.7
   3alpha,12alpha-dihydroxy-5beta-cholanate + ATP + CoA <=> AMP + deoxycholoyl-CoA + PPi  (endoplasmic reticulum)
   Genes: SLC27A5 or SLC27A2
   Evidence: PMID 6639941

101. HMR_3908, EC 1.13.11.20
   cysteine + O2 => 3-sulfinoalanine + 2 H+  (cytosol)
   Genes: CDO1
   Evidence: PMID 7524679

102. HMR_3910, EC 4.1.1.15, 4.1.1.29
   3-sulfinoalanine + 2 H+ => CO2 + hypotaurine  (cytosol)
   Genes: GAD1 or CSAD
   Evidence: PMID 1516767, 6128735, 6956856

103. HMR_4679, EC 1.13.11.19
   cysteamine + O2 => H+ + hypotaurine  (cytosol)
   Genes: ADO
   Evidence: PMID 17153586, 17581819, 3657558

104. HMR_8065, EC 4.1.1.15, 4.1.1.29
   H+ + L-cysteate => CO2 + taurine  (cytosol)
   Genes: GAD1 or CSAD

105. Formation of 7-Ketolithocholate
   H+ + NADPH + O2 + Chenodeoxycholate => 2 H2O + NADP+ + 7-Ketolithocholate  (cytosol)
   Evidence: PMID 11344576, 6631218

106. Transport of Bile Acid, Tauroursodeoxycholate, Active Transport
   ATP [cytosol] + H2O [cytosol] + tauroursodeoxycholate [cytosol] => ADP [cytosol] + H+ [cytosol] + Pi [cytosol] + tauroursodeoxycholate [extracellular]
   Genes: ABCC3
   Evidence: PMID 19498215

107. Transport of Bile Acid, Glycoursodeoxycholate, Active Transport
   ATP [cytosol] + glycoursodeoxycholate [cytosol] + H2O [cytosol] => ADP [cytosol] + glycoursodeoxycholate [extracellular] + H+ [cytosol] + Pi [cytosol]
   Genes: ABCC3
   Evidence: PMID 19498215

108. UDP-Glucuronosyltransferase (UGT) cytosolic (chenodeoxycholic acid), EC 2.4.1.17
   UDP-glucuronate + Chenodeoxycholate => UDP + Chenodeoxycholic acid-24glucuronide, CDCA-24G  (cytosol)
   Genes: UGT2A3
   Evidence: PMID 17058234, 23756265, 25210150

109. UDP-Glucuronosyltransferase (UGT) cytosolic (chenodeoxycholic acid), EC 2.4.1.17
   UDP-glucuronate + Chenodeoxycholate => UDP + Chenodeoxycholic acid-3glucuronide, CDCA-3G  (cytosol)
   Genes: UGT2A3
   Evidence: PMID 17058234, 23756265, 25210150, 16749861, 10529008

110. UDP-Glucuronosyltransferase (UGT) cytosolic (deoxycholic acid), EC 2.4.1.17
   3alpha,12alpha-dihydroxy-5beta-cholanate + UDP-glucuronate => UDP + Deoxycholic acid-24glucuronide, CDA-24G  (cytosol)
   Genes: UGT2B7
   Evidence: PMID 23756265, 21995321

111. UDP-Glucuronosyltransferase (UGT) cytosolic (deoxycholic acid), EC 2.4.1.17
   3alpha,12alpha-dihydroxy-5beta-cholanate + UDP-glucuronate => UDP + Deoxycholic acid-3glucuronide, CDA-3G  (cytosol)
   Genes: UGT2B7
   Evidence: PMID 23756265, 21995321

112. UDP-Glucuronosyltransferase (UGT) cytosolic (hyocholic acid), EC 2.4.1.17
   UDP-glucuronate + Hyocholic acid; gamma-Muricholate => UDP + Hyocholic acid-24glucuronide, HCA-24G  (cytosol)
   Genes: UGT2A3
   Evidence: PMID 10529008, 8244999, 21995321, 23756265

113. UDP-Glucuronosyltransferase (UGT) cytosolic (hyocholic acid), EC 2.4.1.17
   UDP-glucuronate + Hyocholic acid; gamma-Muricholate => UDP + Hyocholic acid-6glucuronide, HCA-6G  (cytosol)
   Genes: UGT2B4
   Evidence: PMID 10529008, 8244999, 23756265

114. UDP-Glucuronosyltransferase (UGT) cytosolic (hyodeoxycholic acid), EC 2.4.1.17
   hyodeoxycholate + UDP-glucuronate => H+ + UDP + Hyodeoxycholic acid-24glucuronide, HDCA-24G  (cytosol)
   Genes: UGT2A3
   Evidence: PMID 10529008, 8244999, 21995321, 23756265

115. UDP-Glucuronosyltransferase (UGT) cytosolic (hyodeoxycholic acid), EC 2.4.1.17
   hyodeoxycholate + UDP-glucuronate => H+ + UDP + Hyodeoxycholic acid-6glucuronide, HDCA-6G  (cytosol)
   Genes: UGT2A3
   Evidence: PMID 10529008, 8244999, 23756265

116. UDP-Glucuronosyltransferase (UGT) cytosolic (lithocholic acid), EC 2.4.1.17
   lithocholate + UDP-glucuronate => UDP + Lithocholic acid-24glucuronide, CDCA-24G  (cytosol)
   Genes: UGT2A3
   Evidence: PMID 17058234, 23756265, 25210150

117. UDP-Glucuronosyltransferase (UGT) cytosolic (lithocholic acid), EC 2.4.1.17
   lithocholate + UDP-glucuronate => UDP + Lithocholic acid-3glucuronide, CDCA-3G  (cytosol)
   Genes: UGT2A3
   Evidence: PMID 17058234, 23756265, 25210150, 16749861, 10529008, 21995321

Genes: CYP7A1, HSD3B7, CYP8B1, AKR1D1, AKR1C2, AKR1C1, AKR1C3, CYP27A1, SLC27A5, SLC27A2, AMACR, ACOX3, ACOX1, ACAA1, EHHADH, HSD17B4, SCP2, MYO5B, IDH3G, ABCD1, SLC6A8, SSR4, BCAP31, PLXNB3, L1CAM, ACOT8, ADHFE1, ADH5, ALDH3A2, ALDH2, ALDH1B1, ALDH9A1, ALDH7A1, ACOX2, ACOT7, ACOT2, ACOT1, AKR1C4, CH25H, CYP3A4, HSD17B14, DHRS2, HTATIP2, RDH10, CBR4, CTBP1, RDH13, BDH2, HSD11B1L, WWOX, AKR1B10, HSD17B11, HSD17B8, RDH14, CDO1, GAD1, CSAD, ADO, ABCC3, UGT2A1, UGT2A3, UGT2B7, UGT2B4